Base excision repair - Aquimarina sp. ERC-38
KEGG pathway aqe03410
Organism: Aquimarina sp. ERC-38 (Prokaryotes > Bacteria > Bacteroidota > Aquimarina)
Derived from the reference map by orthology, which does not show that the pathway is active here.
Class: Genetic Information Processing > Replication and repair

Base excision repair (BER) is the predominant DNA damage repair pathway for the processing of small base lesions, derived from oxidation and alkylation damages. BER is normally defined as DNA repair initiated by lesion-specific DNA glycosylases and completed by either of the two sub-pathways: short-patch BER where only one nucleotide is replaced and long-patch BER where 2-13 nucleotides are replaced. Each sub-pathway of BER relies on the formation of protein complexes that assemble at the site of the DNA lesion and facilitate repair in a coordinated fashion. This process of complex formation appears to provide an increase in specificity and efficiency to the BER pathway, thereby facilitating the maintenance of genome integrity by preventing the accumulation of highly toxic repair intermediates.

Genes:
  NBT05_11815: endonuclease III [K10773; EC 3.2.2.-, 4.2.99.18]
  ung (NBT05_14560): uracil-DNA glycosylase [K03648; EC 3.2.2.27]
  mutY (NBT05_04235): A/G-specific adenine glycosylase [K03575; EC 3.2.2.31]
  NBT05_07600: DNA-formamidopyrimidine glycosylase [K10563; EC 3.2.2.23, 4.2.99.18]
  NBT05_03855: DNA-3-methyladenine glycosylase I [K01246; EC 3.2.2.20]
  NBT05_06675: exodeoxyribonuclease III [K01142; EC 3.1.11.2]
  polA (NBT05_01950): DNA polymerase I [K02335; EC 2.7.7.7]
  recJ (NBT05_04520): single-stranded-DNA-specific exonuclease RecJ [K07462; EC 3.1.-.-]
  ligA (NBT05_10305): NAD-dependent DNA ligase LigA [K01972; EC 6.5.1.2]
